A KEGG organism pathway
Organism: Candidate division SR1 bacterium RAAC1_SR1_1 (Prokaryotes > Bacteria > Bacteria incertae sedis > unclassified Absconditabacteria)
The steps and any description are KEGG's general ones. This genome's genes are matched to them by orthology.
Only part of this genome's gene assignments is listed here.

[Reactions]
  5,10-Methylenetetrahydrofolate <=> 5,10-Methenyltetrahydrofolate. 5,10-Methylenetetrahydrofolate + NADP+ <=> 5,10-Methenyltetrahydrofolate + NADPH (R01220, EC 1.5.1.5). Catalysed by methylenetetrahydrofolate dehydrogenase (NADP+) / methenyltetrahydrofolate cyclohydrolase: folD (P148_SR1C001G0831).
  5,10-Methenyltetrahydrofolate <=> 10-Formyltetrahydrofolate. 5,10-Methenyltetrahydrofolate + H2O <=> 10-Formyltetrahydrofolate + H+ (R01655, EC 3.5.4.9). Catalysed by methylenetetrahydrofolate dehydrogenase (NADP+) / methenyltetrahydrofolate cyclohydrolase: folD.

Name of this pathway: One carbon pool by folate - Candidate division SR1 bacterium RAAC1_SR1_1
KEGG pathway srb00670
Class: Metabolism > Metabolism of cofactors and vitamins
